1324352.13 (emmamglass/ProbioticsAndWomensHealth): Folate biosynthesis
Organism: Chryseobacterium gallinarum
15 reactions and 13 genes.
The model file names no subsystems; reactions are grouped by the subsystem or pathway that their identifiers have in BiGG, VMH, KEGG or MetaCyc, so a group may be only a fragment of its pathway.
Gene identifiers with a prefix, such as cgn:OK18_10445, appear to be sequence matches in KEGG and can belong to other species.

reaction | equation | compartment | EC | gene rule | PMID
rxn00302_c: Gtp 8,9-Hydrolase | H2O + GTP -> Formamidopyrimidine nucleoside triphosphate + H+ | cytosol | 3.5.4.16 | cgn:OK18_10445 or leo:AMK43_03305 | -
rxn03419_c: Formamidopyrimidine Nucleoside Triphosphate Amidohydrolase | H2O + Formamidopyrimidine nucleoside triphosphate <-> 2,5-Diaminopyrimidine nucleoside triphosphate + Formate + H+ | cytosol | 3.5.4.16 | cgn:OK18_10445 or leo:AMK43_03305 | -
rxn03421_c: 2,5-Diaminopyrimidine Nucleoside Triphosphate Mutase | 2,5-Diaminopyrimidine nucleoside triphosphate <-> 2,5-Diamino-6-(5'-triphosphoryl-3',4'-trihydroxy-2'-oxopentyl)- amino-4-oxopyrimidine | cytosol | 3.5.4.16 | cgn:OK18_10445 or leo:AMK43_03305 | -
rxn03174_c: 2-Amino-4-Hydroxy-6-(Erythro-1,2,3-Trihydroxypropyl) Dihydropteridine Triphosphate Hydrolase | 2,5-Diamino-6-(5'-triphosphoryl-3',4'-trihydroxy-2'-oxopentyl)- amino-4-oxopyrimidine -> 7,8-Dihydroneopterin 3'-triphosphate + H2O | cytosol | 3.5.4.16 | cgn:OK18_10445 or leo:AMK43_03305 | -
rxn03167_c: 2-Amino-4-Hydroxy-6-(Erythro-1,2,3-Trihydroxypropyl) Dihydropteridine Triphosphate Phosphohydrolase (Alkaline Optimum) | 3 H2O + 7,8-Dihydroneopterin 3'-triphosphate -> 3 Phosphate + 2 H+ + Dihydroneopterin | cytosol | 3.1.3.1 | cgn:OK18_17465 or cgn:OK18_05915 | -
rxn30368_c: Dihydroneopterin Aldolase | Dihydroneopterin <-> Glycolaldehyde + 6-hydroxymethyl dihydropterin | cytosol | 4.1.2.25 | cgn:OK18_03565 | -
rxn30396_c: 2-amino-4-hydroxy-6-hydroxymethyldihydropteridine diphosphokinase | 6-hydroxymethyl dihydropterin + ATP <-> 2-Amino-4-hydroxy-6-hydroxymethyl-7-8-dihydropteridinediphosphate + AMP + 2 H+ | cytosol | 2.7.6.3 | cgn:OK18_03375 | -
rxn30380_c: (2-amino-4-hydroxy-7,8-dihydropteridin-6-yl)methyl-diphosphate:4-aminobenzoate 2-amino-4-hydroxydihydropteridine-6-methenyltransferase | ABEE + 2-Amino-4-hydroxy-6-hydroxymethyl-7-8-dihydropteridinediphosphate -> Dihydropteroate + PPi | cytosol | 2.5.1.15 | cgn:OK18_13945 | -
rxn30369_c: 2-Amino-4-hydroxy-6-hydroxymethyl-7,8-dihydropteridine:4- | ABEE + 6-hydroxymethyl dihydropterin <-> H2O + Dihydropteroate | cytosol | 2.5.1.15 | cgn:OK18_13945 | -
rxn19488_c: 7,8-dihydrofolate synthetase | ATP + L-Glutamate + Dihydropteroate -> ADP + Phosphate + H+ + Dihydrofolate | cytosol | 6.3.2.12, 6.3.2.17 | cgn:OK18_07860 | -
rxn02986_c: 2-Amino-4-Hydroxy-6-(Erythro-1,2,3-Trihydroxypropyl) Dihydropteridine Triphosphate Lyase | 7,8-Dihydroneopterin 3'-triphosphate <-> 6-Pyruvoyltetrahydropterin + Triphosphate | cytosol | 4.2.3.12 | cgn:OK18_03165 | -
rxn16806_c: 7,8-Dihydroneopterin 3'-Triphosphate Acetaldehyde-Lyase (6-Carboxy-5,6,7,8-Tetrahydropterin And Triphosphate-Forming) | H2O + 7,8-Dihydroneopterin 3'-triphosphate <-> 2-amino-4-oxo-3,4,5,6,7,8-hexahydropteridine-6-carboxylate + H+ + Acetaldehyde + Triphosphate | cytosol | 4.1.2.50 | cgn:OK18_03165 | -
rxn20499_c: Aminodeoxychorismate Synthase | L-Glutamine + Chorismate <-> L-Glutamate + ADC | cytosol | 2.6.1.85 | cgn:OK18_07085 | -
rxn19071_c: Aminodeoxychorismate Lyase | ADC -> ABEE + Pyruvate + H+ | cytosol | 4.1.3.38 | cgn:OK18_07090 | -
rxn24829_c: Molybdenum Cofactor Biosynthesis Protein 1 | H2O + GTP -> 8-amino-2,12,12-trihydroxy-4,4a,5a,6,9,10,11,11a,12,12a-decahydro-[1,3,2]dioxaphosphinino[4',5':5,6]pyrano[3,2-g]pteridine 2-oxide + PPi + H+ | cytosol | 4.1.99.18 | hqi:H9L05_05860 or cil:EG358_11005 | -